One subsystem of Lactobacillus curvatus JCM 1096 = DSM 20019 (Tjmoutinho/Lactobacillus), a genome-scale metabolic model of Latilactobacillus curvatus JCM 1096 = DSM 20019: 5 reactions and 4 genes.
The model file names no subsystems; reactions are grouped by the subsystem or pathway that their identifiers have in BiGG, VMH, KEGG or MetaCyc, so a group may be only a fragment of its pathway.

- H2O + 5-Methylthioadenosine ⇌ Adenine + 5-Methylthio-D-ribose in the cytosol. Methylthioadenosine methylthioribohydrolase (EC 3.2.2.16, 3.2.2.9), encoded by 1293592_._5_._peg_._1951 and 1293592_._5_._peg_._1951.
- H2O + S-Adenosyl-homocysteine ⇌ Adenine + S-Ribosylhomocysteine in the cytosol. S-Adenosyl-L-homocysteine homocysteinylribohydrolase (EC 3.2.2.9), encoded by 1293592_._5_._peg_._1951 and 1293592_._5_._peg_._1951.
- H2O + ATP + L-Methionine → Phosphate + PPi + S-Adenosyl-L-methionine + H+ in the cytosol. ATP:L-methionine S-adenosyltransferase (EC 2.5.1.6), encoded by 1293592_._5_._peg_._1661.
- NAD + 3-Mercaptolactate ⇌ NADH + H+ + Mercaptopyruvate in the cytosol. 3-Mercaptolactate:NAD+ oxidoreductase (EC 1.1.1.27), encoded by 1293592_._5_._peg_._883.
- H2O + S-Adenosyl-homocysteine ⇌ Homocysteine + Adenosine in the cytosol. S-Adenosyl-L-homocysteine hydrolase (EC 3.3.1.1), encoded by 1293592_._5_._peg_._240.

Subsystem: Cysteine and methionine metabolism